Alanine, aspartate and glutamate metabolism in Bifidobacterium sp. UBA6881
Subsystem of 1946109.0 (lanl/friendlyNets), a genome-scale metabolic model of Bifidobacterium sp. UBA6881. It holds 14 reactions and 19 genes.
The model file names no subsystems; reactions are grouped by the subsystem or pathway that their identifiers have in BiGG, VMH, KEGG or MetaCyc, so a group may be only a fragment of its pathway.

1. Succinate-semialdehyde:NAD+ oxidoreductase (rxn00508_c0), EC 1.2.1.16, 1.2.1.24
   H2O + NAD + 4-Oxobutanoate => NADH + Succinate + 2 H+  (cytosol)
   Genes: WP_220237317.1

2. Carbon-dioxide:ammonia ligase (ADP-forming,carbamate-phosphorylating) (rxn00113_c0), EC 6.3.4.16, 6.3.4.16-
   H2O + 2 ATP + CO2 + NH3 => Carbamoylphosphate + 2 ADP + Phosphate + 3 H+  (cytosol)
   Genes: WP_220235899.1

3. L-aspartate:L-glutamine amido-ligase (AMP-forming) (rxn00416_c0), EC 6.3.5.4
   L-Glutamine + H2O + ATP + L-Aspartate => L-Asparagine + PPi + AMP + L-Glutamate + 2 H+  (cytosol)
   Genes: WP_267451072.1 or WP_267450365.1

4. L-Alanine:2-oxoglutarate aminotransferase (rxn00191_c0), EC 2.6.1.2
   2-Oxoglutarate + L-Alanine <=> Pyruvate + L-Glutamate  (cytosol)
   Genes: WP_267450082.1

5. L-glutamine:D-fructose-6-phosphate isomerase (deaminating) (rxn00555_c0), EC 2.6.1.16
   L-Glutamine + D-fructose-6-phosphate <=> L-Glutamate + D-Glucosamine phosphate  (cytosol)
   Genes: WP_220236156.1

6. L-Glutamate:ammonia ligase (ADP-forming) (rxn00187_c0), EC 6.3.1.2
   ATP + NH3 + L-Glutamate => ADP + Phosphate + L-Glutamine + H+  (cytosol)
   Genes: WP_220236038.1 or WP_220237048.1

7. L-Glutamine amidohydrolase (rxn00189_c0), EC 3.5.1.2, 3.5.1.38, 6.3.5.4
   H2O + L-Glutamine => NH3 + L-Glutamate  (cytosol)
   Genes: WP_267450056.1 or WP_267450055.1 or WP_267450576.1

8. L-Glutamate:NADP+ oxidoreductase (deaminating) (rxn00184_c0), EC 1.4.1.3, 1.4.1.4
   H2O + NADP + L-Glutamate <=> NADPH + NH3 + 2-Oxoglutarate + H+  (cytosol)
   Genes: WP_267450206.1 or WP_267450205.1 or WP_267450837.1

9. L-Aspartate:2-oxoglutarate aminotransferase (rxn00260_c0), EC 2.6.1.1
   2-Oxoglutarate + L-Aspartate <=> L-Glutamate + Oxaloacetate  (cytosol)
   Genes: WP_267450884.1 or WP_267450883.1

10. L-Glutamate:NADP+ oxidoreductase (transaminating) (rxn00085_c0), EC 1.4.1.13
   NADP + 2 L-Glutamate <=> NADPH + 2-Oxoglutarate + L-Glutamine + H+  (cytosol)
   Genes: WP_267450206.1 and WP_267450205.1

11. 2-(Nomega-L-arginino)succinate arginine-lyase (fumarate-forming) (rxn00802_c0), EC 4.3.2.1
   L-Argininosuccinate <=> L-Arginine + Fumarate  (cytosol)
   Genes: WP_267450557.1

12. L-Aspartate ammonia-lyase (rxn00347_c0), EC 3.5.1.38, 4.3.1.1
   NH3 + Fumarate => L-Aspartate  (cytosol)

13. aspartate racemase (rxn00348_c0), EC 5.1.1.13
   L-Aspartate <=> D-Aspartate  (cytosol)
   Genes: WP_267450376.1

14. L-Citrulline:L-aspartate ligase (AMP-forming) (rxn01434_c0), EC 6.3.4.5
   Citrulline + ATP + L-Aspartate => PPi + AMP + 2 H+ + L-Argininosuccinate  (cytosol)
   Genes: WP_267450102.1